138 (SBRG/bigg_models): Alternate Carbon source
Organism: an organism or community that the file does not name
4 reactions and 6 genes.

1. Raffinose hydrolase (RAFHpp), EC 3.2.1.26
   H2O + Raffinose → D-Fructose + Melibiose  (periplasm)
   Genes: ECO103_2888

2. D Galactosamine transport via PEPPyr  periplasm (GALAMPTSpp)
   Phosphoenolpyruvate [cytosol] + D Galactosamine [periplasm] → Pyruvate [cytosol] + D Galactosamine 6 phosphate [cytosol]
   Genes: ECO103_3881 and ECO103_3885 and ECO103_3886 and ECO103_3887

3. N Acetyl D Galactosamine 6 phosphate isomerase (GALAM6PISO), EC 3.5.99, 5.3.1.-
   D Galactosamine 6 phosphate + H2O → Ammonium + D Tagatose 6 phosphate  (cytosol)
   Genes: ECO103_3888

4. D Galactosamine 6 phosphate isomerase (ACGAL6PISO)
   N Acetyl D galactosamine 6 phosphate + H2O → D Galactosamine 6 phosphate + Ammonium  (cytosol)
   Genes: ECO103_3888